Drug metabolism - cytochrome P450 in Lactobacillus kefiranofaciens subsp. kefiranofaciens DSM 5016 = JCM 6985
Subsystem of Lactobacillus kefiranofaciens subsp. kefiranofaciens DSM 5016 = JCM 6985 (Tjmoutinho/Lactobacillus), a genome-scale metabolic model of Lactobacillus kefiranofaciens subsp. kefiranofaciens DSM 5016 = JCM 6985. It holds 3 reactions and 4 genes.
The model file names no subsystems; reactions are grouped by the subsystem or pathway that their identifiers have in BiGG, VMH, KEGG or MetaCyc, so a group may be only a fragment of its pathway.

1. 4-hydroxy-5-phenyltetrahydro-1,3-oxazin-2-one:NAD+ oxidoreductase (rxn11838_c), EC 1.1.1.1
   NAD + 4-Hydroxy-5-phenyltetrahydro-1,3-oxazin-2-one <=> NADH + H+ + 5-Phenyl-1,3-oxazinane-2,4-dione  (cytosol)
   Genes: 1423827_._3_._peg_._1215 or 1423827_._3_._peg_._1791 or 1423827_._3_._peg_._491 or 1423827_._3_._peg_._492

2. alcophosphamide:NAD+ oxidoreductase (rxn11809_c), EC 1.1.1.1
   NADH + H+ + Aldophosphamide <=> NAD + Alcophosphamide  (cytosol)
   Genes: 1423827_._3_._peg_._1215 or 1423827_._3_._peg_._1791 or 1423827_._3_._peg_._491 or 1423827_._3_._peg_._492

3. 2-phenyl-1,3-propanediol monocarbamate:NAD+ oxidoreductase (rxn11834_c), EC 1.1.1.1
   NAD + 2-Phenyl-1,3-propanediol monocarbamate <=> NADH + H+ + 3-Carbamoyl-2-phenylpropionaldehyde  (cytosol)
   Genes: 1423827_._3_._peg_._1215 or 1423827_._3_._peg_._1791 or 1423827_._3_._peg_._491 or 1423827_._3_._peg_._492

Genes: 1423827_._3_._peg_._1215, 1423827_._3_._peg_._1791, 1423827_._3_._peg_._491, 1423827_._3_._peg_._492